Glycerophospholipid metabolism in Lactobacillus acidophilus
Subsystem of Lactobacillus acidophilus strain P2 (Tjmoutinho/Lactobacillus), a genome-scale metabolic model of Lactobacillus acidophilus. It holds 9 reactions and 9 genes.
The model file names no subsystems; reactions are grouped by the subsystem or pathway that their identifiers have in BiGG, VMH, KEGG or MetaCyc, so a group may be only a fragment of its pathway.

1. sn-Glycero-3-phosphocholine glycerophosphohydrolase (rxn00758_c), EC 3.1.4.2, 3.1.4.46
   H2O + Glycerophosphocholine → H+ + Glycerol-3-phosphate + Choline  (cytosol)
   Genes: 1579__SBML_DOTUSBML_DOT__peg_._1819 or 1579__SBML_DOTUSBML_DOT__peg_._2072 or 1579__SBML_DOTUSBML_DOT__peg_._596

2. sn-Glycerol-3-phosphate:NADP+ 2-oxidoreductase (rxn00612_c), EC 1.1.1.94
   NADP + Glycerol-3-phosphate ⇌ NADPH + H+ + Glycerone-phosphate  (cytosol)
   Genes: 1579__SBML_DOTUSBML_DOT__peg_._1562 or 1579__SBML_DOTUSBML_DOT__peg_._1562

3. sn-Glycerol-3-phosphate:NAD+ 2-oxidoreductase (rxn00611_c), EC 1.1.1.8, 1.1.1.94
   NAD + Glycerol-3-phosphate ⇌ NADH + H+ + Glycerone-phosphate  (cytosol)
   Genes: 1579__SBML_DOTUSBML_DOT__peg_._1562 or 1579__SBML_DOTUSBML_DOT__peg_._1562

4. Acyl-CoA:glycerone-phosphate O-acyltransferase (rxn05919_c), EC 2.3.1.42
   Glycerone-phosphate + Acyl-CoA ⇌ CoA + Acylglycerone phosphate  (cytosol)
   Genes: 1579__SBML_DOTUSBML_DOT__peg_._463

5. sn-Glycero-3-phosphoethanolamine glycerophosphohydrolase (rxn01073_c), EC 3.1.4.2, 3.1.4.46
   H2O + Glycerophosphoethanolamine ⇌ H+ + Glycerol-3-phosphate + Aminoethanol  (cytosol)
   Genes: 1579__SBML_DOTUSBML_DOT__peg_._1819 or 1579__SBML_DOTUSBML_DOT__peg_._2072 or 1579__SBML_DOTUSBML_DOT__peg_._596

6. CTP:sn-glycerol-3-phosphate cytidylyltransferase (rxn00621_c), EC 2.7.7.39
   CTP + Glycerol-3-phosphate ⇌ PPi + CDPglycerol  (cytosol)
   Genes: 1579__SBML_DOTUSBML_DOT__peg_._1835

7. ethanolamine ammonia-lyase (acetaldehyde-forming) (rxn00539_c), EC 4.3.1.7
   Aminoethanol ⇌ NH3 + Acetaldehyde  (cytosol)
   Genes: 1579__SBML_DOTUSBML_DOT__peg_._635

8. ATP:choline phosphotransferase (rxn00751_c), EC 2.7.1.32
   ATP + Choline ⇌ ADP + H+ + Phosphocholine  (cytosol)
   Genes: 1579__SBML_DOTUSBML_DOT__peg_._399

9. CTP:ethanolamine-phosphate cytidylyltransferase (rxn01479_c), EC 2.7.7.14
   CTP + Phosphoethanolamine ⇌ PPi + CDPethanolamine  (cytosol)
   Genes: 1579__SBML_DOTUSBML_DOT__peg_._1682